# One carbon pool by folate - Exiguobacterium sp. AT1b
KEGG pathway eat00670
Organism: Exiguobacterium sp. AT1b (Prokaryotes > Bacteria > Bacilli > Exiguobacterium)
Derived from the reference map by orthology, which does not show that the pathway is active here.
Class: Metabolism > Metabolism of cofactors and vitamins

## C1-unit interconversion, prokaryotes (module M00140, complete in this genome)
1. Tetrahydrofolate <=> 5,10-Methylenetetrahydrofolate. 5,10-Methylenetetrahydrofolate + Glycine + H2O <=> Tetrahydrofolate + L-Serine (R00945, EC 2.1.2.1). Catalysed by glycine hydroxymethyltransferase: EAT1b_1325.
2. 5,10-Methylenetetrahydrofolate <=> 5,10-Methenyltetrahydrofolate. 5,10-Methylenetetrahydrofolate + NADP+ <=> 5,10-Methenyltetrahydrofolate + NADPH (R01220, EC 1.5.1.5). Catalysed by methylenetetrahydrofolate dehydrogenase (NADP+) / methenyltetrahydrofolate cyclohydrolase: EAT1b_0522.
3. 5,10-Methenyltetrahydrofolate <=> 10-Formyltetrahydrofolate. 5,10-Methenyltetrahydrofolate + H2O <=> 10-Formyltetrahydrofolate + H+ (R01655, EC 3.5.4.9). Catalysed by methylenetetrahydrofolate dehydrogenase (NADP+) / methenyltetrahydrofolate cyclohydrolase: EAT1b_0522.
4. 10-Formyltetrahydrofolate <=> Tetrahydrofolate. Tetrahydrofolate + Formate + ATP <=> ADP + Orthophosphate + 10-Formyltetrahydrofolate (R00943, EC 6.3.4.3). Catalysed by formate--tetrahydrofolate ligase: EAT1b_2322.

## Further reactions
- Tetrahydrofolate <=> 5,10-Methylenetetrahydrofolate. [Protein]-S8-aminomethyldihydrolipoyllysine + Tetrahydrofolate <=> Dihydrolipoylprotein + 5,10-Methylenetetrahydrofolate + Ammonia (R04125, EC 2.1.2.10). Catalysed by glycine cleavage system T protein (aminomethyltransferase): EAT1b_0536.
- 5,10-Methylenetetrahydrofolate <=> Dihydrofolate. dUMP + 5,10-Methylenetetrahydrofolate <=> Dihydrofolate + dTMP (R02101, EC 2.1.1.45). Catalysed by thymidylate synthase: EAT1b_0141.
- Dihydrofolate <=> Tetrahydrofolate. Tetrahydrofolate + NAD+ <=> Dihydrofolate + NADH + H+ (R00936, EC 1.5.1.3). Catalysed by dihydrofolate reductase: EAT1b_0140.
- Dihydrofolate <=> Tetrahydrofolate. Tetrahydrofolate + NADP+ <=> Dihydrofolate + NADPH + H+ (R00939, EC 1.5.1.3). Catalysed by dihydrofolate reductase: EAT1b_0140.
- 5,10-Methenyltetrahydrofolate => Folinic acid. Folinic acid <=> 5,10-Methenyltetrahydrofolate + H2O (R02300, EC 2.1.2.10). Catalysed by glycine cleavage system T protein (aminomethyltransferase): EAT1b_0536.
- Folinic acid => 5,10-Methenyltetrahydrofolate. ATP + Folinic acid + H+ <=> ADP + Orthophosphate + 5,10-Methenyltetrahydrofolate (R02301, EC 6.3.3.2). Catalysed by 5-formyltetrahydrofolate cyclo-ligase: EAT1b_0556.
- 5,10-Methenyltetrahydrofolate => Tetrahydrofolate. 5'-Phosphoribosylglycinamide + 5,10-Methenyltetrahydrofolate + H2O <=> 5'-Phosphoribosyl-N-formylglycinamide + Tetrahydrofolate (R04326, EC 2.1.2.2). Catalysed by phosphoribosylglycinamide formyltransferase 1: EAT1b_2232.
- 10-Formyltetrahydrofolate => Tetrahydrofolate. L-Methionyl-tRNA + 10-Formyltetrahydrofolate <=> Tetrahydrofolate + N-Formylmethionyl-tRNA (R03940, EC 2.1.2.9). Catalysed by methionyl-tRNA formyltransferase: EAT1b_2867.
- 10-Formyltetrahydrofolate <=> Tetrahydrofolate. 10-Formyltetrahydrofolate + 5'-Phosphoribosylglycinamide <=> Tetrahydrofolate + 5'-Phosphoribosyl-N-formylglycinamide (R04325, EC 2.1.2.2). Catalysed by phosphoribosylglycinamide formyltransferase 1: EAT1b_2232.
- 10-Formyltetrahydrofolate <=> Tetrahydrofolate. 10-Formyltetrahydrofolate + 1-(5'-Phosphoribosyl)-5-amino-4-imidazolecarboxamide <=> Tetrahydrofolate + 1-(5'-Phosphoribosyl)-5-formamido-4-imidazolecarboxamide (R04560, EC 2.1.2.3). Catalysed by phosphoribosylaminoimidazolecarboxamide formyltransferase / IMP cyclohydrolase: EAT1b_2233.
- Folate => Tetrahydrofolate. Tetrahydrofolate + 2 NAD+ <=> Folate + 2 NADH + 2 H+ (R00937, EC 1.5.1.3). Catalysed by dihydrofolate reductase: EAT1b_0140.
- Folate => Tetrahydrofolate. Tetrahydrofolate + 2 NADP+ <=> Folate + 2 NADPH + 2 H+ (R00940, EC 1.5.1.3). Catalysed by dihydrofolate reductase: EAT1b_0140.
- Folate <=> Dihydrofolate. Dihydrofolate + NAD+ <=> Folate + NADH + H+ (R02235, EC 1.5.1.3). Catalysed by dihydrofolate reductase: EAT1b_0140.
- Folate <=> Dihydrofolate. Dihydrofolate + NADP+ <=> Folate + NADPH + H+ (R02236, EC 1.5.1.3). Catalysed by dihydrofolate reductase: EAT1b_0140.

## Modules complete in this genome
- C1-unit interconversion, prokaryotes (M00140)
- Glycine cleavage system (M00621)
